Desulfovibrio_3 (cgj-tang/MAMBO_MCMC_run): Pyruvate metabolism
Organism: Nitratidesulfovibrio vulgaris RCH1
9 reactions and 12 genes.
The model file names no subsystems; reactions are grouped by the subsystem or pathway that their identifiers have in BiGG, VMH, KEGG or MetaCyc, so a group may be only a fragment of its pathway.

- Phosphate + Oxaloacetate + H+ <=> H2O + CO2 + Phosphoenolpyruvate in the cytosol_0. phosphate oxaloacetate carboxy lyase adding phosphatephosphoenolpyruvate forming (EC 4.1.1.31), encoded by fig|573059.4.peg.2392.
- 2 Cytochrome c3+ + L-Lactate <=> Pyruvate + 2 H+ + 2 Cytochrome c2+ in the cytosol_0. (S)-Lactate:ferricytochrome-c 2-oxidoreductase (EC 1.1.2.3), encoded by fig|573059.4.peg.599.
- H2O + ATP + Pyruvate => Phosphate + AMP + Phosphoenolpyruvate + 3 H+ in the cytosol_0. ATP:pyruvate,water phosphotransferase (EC 2.7.9.2), encoded by fig|573059.4.peg.1573.
- Acetyl-CoA + Formate <=> CoA + Pyruvate in the cytosol_0. Acetyl-CoA:formate C-acetyltransferase (EC 2.3.1.54), encoded by ((fig|573059.4.peg.2216) or (fig|573059.4.peg.2755)) or ((fig|573059.4.peg.2757) or (fig|573059.4.peg.2215)).
- H2O + Acetylphosphate => Phosphate + Acetate + H+ in the cytosol_0. Acetyl phosphate phosphohydrolase (EC 3.6.1.7), encoded by fig|573059.4.peg.1179.
- H2O + (R)-S-Lactoylglutathione => GSH + H+ + D-Lactate in the cytosol_0. S Lactoylglutathione hydrolase (EC 3.1.2.6), encoded by fig|573059.4.peg.2702.
- (R)-S-Lactoylglutathione <=> GSH + 2-Oxopropanal in the cytosol_0. S Lactoylglutathione methylglyoxal lyase isomerizing (EC 4.4.1.5), encoded by fig|573059.4.peg.274.
- H2O + Acetyl-CoA + Glyoxalate => CoA + H+ + L-Malate in the cytosol_0. acetyl CoA glyoxylate C acetyltransferase thioester hydrolysing carboxymethyl forming (EC 2.3.3.9, 4.1.3.2), encoded by fig|573059.4.peg.697.
- NADP + L-Malate => NADPH + CO2 + Pyruvate in the cytosol_0. (S)-Malate:NADP+ oxidoreductase(oxaloacetate-decarboxylating) (EC 1.1.1.40), encoded by fig|573059.4.peg.409.